One subsystem of Mergem of model_cgriseus translated to metanetx (mergem v1.1.0) (natJimenez/eukaryo_methods), a genome-scale metabolic model of an organism or community that the file does not name: 4 reactions and 2 genes.
The model file names no subsystems; reactions are grouped by the subsystem or pathway that their identifiers have in BiGG, VMH, KEGG or MetaCyc, so a group may be only a fragment of its pathway.

reaction | equation | compartment | EC | gene rule | PMID
D-Arginine + H2O + Oxygen <=> 5-Guanidino-2-oxopentanoate + Ammonia + Hydrogen peroxide | Oxygen + D-Arginine + H2O <=> 5-Guanidino-2-oxopentanoate + Ammonia + Hydrogen peroxide | peroxisome | 1.4.3.3 | EGW10626_1 or EGV98859_1 | -
D-Ornithine + H2O + Oxygen <=> 5-Amino-2-oxopentanoic acid + Ammonia + Hydrogen peroxide | Oxygen + D-Ornithine + H2O <=> 5-Amino-2-oxopentanoic acid + Ammonia + Hydrogen peroxide | cytoplasmic | 1.4.3.3 | EGV98859_1 or EGW10626_1 | -
D-Ornithine + H2O + Oxygen <=> 5-Amino-2-oxopentanoic acid + Ammonia + Hydrogen peroxide | Oxygen + H2O + D-Ornithine <=> Ammonia + 5-Amino-2-oxopentanoic acid + Hydrogen peroxide | peroxisome | 1.4.3.3 | EGV98859_1 or EGW10626_1 | -
D-Arginine + H2O + Oxygen <=> 5-Guanidino-2-oxopentanoate + Ammonia + Hydrogen peroxide | Oxygen + H2O + D-Arginine <=> 5-Guanidino-2-oxopentanoate + Ammonia + Hydrogen peroxide | cytoplasmic | 1.4.3.3 | EGV98859_1 or EGW10626_1 | -

Genes: EGW10626_1, EGV98859_1

Subsystem: D-Arginine and D-ornithine metabolism